# 2-Oxocarboxylic acid metabolism - Pieris napi (green-veined white)
KEGG pathway pnap01210
Organism: Pieris napi (green-veined white) (Eukaryotes > Animals > Insects > Lepidoptera)
Projected from a reference pathway through KEGG orthologs, so not all of it need apply to this organism.
Class: Pathway map

[Citrate cycle, first carbon oxidation, oxaloacetate => 2-oxoglutarate (module M00010, complete in this genome)]
(1) Oxaloacetate + Acetyl-CoA => Citrate. Citrate + CoA <=> Acetyl-CoA + H2O + Oxaloacetate (R00351, EC 2.3.3.1). Catalysed by citrate synthase: kdn (125062315).
(2) Citrate => Isocitrate. Citrate <=> cis-Aconitate + H2O (R01325, EC 4.2.1.3). Catalysed by aconitate hydratase: mAcon1 (125051340), 125061200. Then: Isocitrate <=> cis-Aconitate + H2O (R01900, EC 4.2.1.3). Catalysed by aconitate hydratase: mAcon1, 125061200. Alternatively: Citrate <=> Isocitrate (R01324, EC 4.2.1.3). Catalysed by aconitate hydratase: mAcon1, 125061200.
(3) Isocitrate => 2-Oxoglutarate. Isocitrate + NADP+ <=> Oxalosuccinate + NADPH + H+ (R01899, EC 1.1.1.42). Catalysed by isocitrate dehydrogenase: Idh (125052944), 125061752. Then: Oxalosuccinate <=> 2-Oxoglutarate + CO2 (R00268, EC 1.1.1.42). Catalysed by isocitrate dehydrogenase: Idh, 125061752. Alternatively: Isocitrate + NADP+ <=> 2-Oxoglutarate + CO2 + NADPH + H+ (R00267, EC 1.1.1.42). Catalysed by isocitrate dehydrogenase: Idh, 125061752. Alternatively: Isocitrate + NAD+ <=> 2-Oxoglutarate + CO2 + NADH + H+ (R00709, EC 1.1.1.41). Catalysed by isocitrate dehydrogenase (NAD+): Idh3a (125050646), Idh3g (125055142), Idh3b (125063532).

[Further reactions]
  3-Methyl-2-oxobutanoic acid <=> L-Valine. L-Valine + 2-Oxoglutarate <=> 3-Methyl-2-oxobutanoic acid + L-Glutamate (R01214, EC 2.6.1.42). Catalysed by branched-chain amino acid aminotransferase: Bcat (125061158).
  (S)-3-Methyl-2-oxopentanoic acid <=> L-Isoleucine. L-Isoleucine + 2-Oxoglutarate <=> (S)-3-Methyl-2-oxopentanoic acid + L-Glutamate (R02199, EC 2.6.1.42). Catalysed by branched-chain amino acid aminotransferase: Bcat.
  N-Acetylornithine => L-Ornithine. N-Acetylornithine + H2O <=> Acetate + L-Ornithine (R00669, EC 3.5.1.14). Catalysed by aminoacylase: 125052354, 125057936.
  2-Oxoglutarate <=> L-Glutamate. L-Alanine + 2-Oxoglutarate <=> Pyruvate + L-Glutamate (R00258, EC 2.6.1.2). Catalysed by alanine transaminase: 125057178.
  Links 2-Oxoglutarate + L-Phenylalanine and L-Glutamate + Phenylpyruvate. L-Phenylalanine + 2-Oxoglutarate <=> Phenylpyruvate + L-Glutamate (R00694, EC 2.6.1.1). Catalysed by aspartate aminotransferase, cytoplasmic: Got1 (125051069); aspartate aminotransferase, mitochondrial: Got2 (125055714).
  Links 2-Oxoglutarate + L-Tyrosine and L-Glutamate + 3-(4-Hydroxyphenyl)pyruvate. L-Tyrosine + 2-Oxoglutarate <=> 3-(4-Hydroxyphenyl)pyruvate + L-Glutamate (R00734, EC 2.6.1.1). Catalysed by aspartate aminotransferase, cytoplasmic: Got1; aspartate aminotransferase, mitochondrial: Got2.
  2-Oxoglutarate => Succinyl-CoA. 2-Oxoglutarate + CoA + NAD+ <=> Succinyl-CoA + CO2 + NADH + H+ (R08549, EC 1.2.1.105). Catalysed by 2-oxoglutarate dehydrogenase E1 component: 125049385, Nc73EF (125055678); dihydrolipoyl dehydrogenase: DLDH (125051057); 2-oxoglutarate dehydrogenase E2 component (dihydrolipoamide succinyltransferase): 125058106, 125058322.
  2-Oxoadipate => Glutaryl-CoA. 2-Oxoadipate + CoA + NAD+ <=> Glutaryl-CoA + CO2 + NADH + H+ (R01933, EC 1.2.1.-). Catalysed by dihydrolipoyl dehydrogenase: DLDH; 2-oxoglutarate dehydrogenase E2 component (dihydrolipoamide succinyltransferase): 125058106, 125058322; 2-oxoadipate dehydrogenase E1 component: 125057796.
  Pyruvate => Acetyl-CoA. Pyruvate + CoA + NAD+ <=> Acetyl-CoA + CO2 + NADH + H+ (R00209, EC 1.2.1.104). Catalysed by pyruvate dehydrogenase E1 component subunit alpha: L(b002) (125051939); pyruvate dehydrogenase E1 component subunit beta: Pdhb (125057937); dihydrolipoyl dehydrogenase: DLDH; pyruvate dehydrogenase E2 component (dihydrolipoyllysine-residue acetyltransferase): muc (125063129).
  3-Methyl-2-oxobutanoic acid => 2-Methylpropanoyl-CoA. 3-Methyl-2-oxobutanoic acid + CoA + NAD+ <=> 2-Methylpropanoyl-CoA + CO2 + NADH + H+ (R01210, EC 1.2.1.25). Catalysed by 2-oxoisovalerate dehydrogenase E1 component subunit alpha: BckdhA (125052502); 2-oxoisovalerate dehydrogenase E1 component subunit beta: BckdhB (125053247); dihydrolipoyl dehydrogenase: DLDH; 2-oxoisovalerate dehydrogenase E2 component (dihydrolipoyl transacylase): Dbct (125056012).
  2-Oxobutanoate <=> (S)-2-Aminobutanoate. (S)-2-Aminobutanoate + 2-Oxoglutarate <=> 2-Oxobutanoate + L-Glutamate (R10991, EC 2.6.1.42). Catalysed by branched-chain amino acid aminotransferase: Bcat.
  2-Oxobutanoate <=> (S)-2-Aminobutanoate. L-Alanine + 2-Oxobutanoate <=> Pyruvate + (S)-2-Aminobutanoate (R10992, EC 2.6.1.44). Catalysed by alanine-glyoxylate transaminase / (R)-3-amino-2-methylpropionate-pyruvate transaminase: 125057570.
  (S)-3-Methyl-2-oxopentanoic acid => (S)-2-Methylbutanoyl-CoA. (S)-3-Methyl-2-oxopentanoic acid + CoA + NAD+ <=> (S)-2-Methylbutanoyl-CoA + CO2 + NADH + H+ (R03171, EC 1.2.1.25). Catalysed by 2-oxoisovalerate dehydrogenase E1 component subunit alpha: BckdhA; 2-oxoisovalerate dehydrogenase E1 component subunit beta: BckdhB; dihydrolipoyl dehydrogenase: DLDH; 2-oxoisovalerate dehydrogenase E2 component (dihydrolipoyl transacylase): Dbct.
  Oxaloacetate <=> L-Aspartate. L-Aspartate + 2-Oxoglutarate <=> Oxaloacetate + L-Glutamate (R00355, EC 2.6.1.1). Catalysed by aspartate aminotransferase, cytoplasmic: Got1; aspartate aminotransferase, mitochondrial: Got2.
  4-Methyl-2-oxopentanoate <=> L-Leucine. L-Leucine + 2-Oxoglutarate <=> 4-Methyl-2-oxopentanoate + L-Glutamate (R01090, EC 2.6.1.42). Catalysed by branched-chain amino acid aminotransferase: Bcat.
  4-Methyl-2-oxopentanoate => 3-Methylbutanoyl-CoA. 4-Methyl-2-oxopentanoate + CoA + NAD+ <=> 3-Methylbutanoyl-CoA + CO2 + NADH + H+ (R01651, EC 1.2.1.25). Catalysed by 2-oxoisovalerate dehydrogenase E1 component subunit alpha: BckdhA; 2-oxoisovalerate dehydrogenase E1 component subunit beta: BckdhB; dihydrolipoyl dehydrogenase: DLDH; 2-oxoisovalerate dehydrogenase E2 component (dihydrolipoyl transacylase): Dbct.
  L-Alanine <=> Pyruvate. L-Alanine + Glyoxylate <=> Pyruvate + Glycine (R00369, EC 2.6.1.44). Catalysed by alanine-glyoxylate transaminase / (R)-3-amino-2-methylpropionate-pyruvate transaminase: 125057570; alanine-glyoxylate transaminase / serine-glyoxylate transaminase / serine-pyruvate transaminase: Agxt (125053944).
  Links 2-Oxo-5-methylthiopentanoic acid and Homomethionine. 2-Oxo-5-methylthiopentanoic acid + L-Amino acid <=> Homomethionine + 2-Oxo acid (R08622, EC 2.6.1.-). Catalysed by branched-chain amino acid aminotransferase: Bcat.
  Links 2-Oxo-6-methylthiohexanoic acid and Dihomomethionine. 2-Oxo-6-methylthiohexanoic acid + L-Amino acid <=> Dihomomethionine + 2-Oxo acid (R08626, EC 2.6.1.-). Catalysed by branched-chain amino acid aminotransferase: Bcat.

[Modules complete in this genome]
  Citrate cycle, first carbon oxidation, oxaloacetate => 2-oxoglutarate (M00010)
  Citrate cycle, second carbon oxidation, 2-oxoglutarate => oxaloacetate (M00011)
  Pyruvate oxidation, pyruvate => acetyl-CoA (M00307)
